Biosynthesis of amino acids - Equus caballus (horse)
KEGG pathway ecb01230
Organism: Equus caballus (horse) (Eukaryotes > Animals > Mammals > Perissodactyla)
Projected from a reference pathway through KEGG orthologs, so not all of it need apply to this organism.
Class: Pathway map

This map presents a modular architecture of the biosynthesis pathways of twenty amino acids, which may be viewed as consisting of the core part and its extensions. The core part is the KEGG module for conversion of three-carbon compounds from glyceraldehyde-3P to pyruvate, together with the pathways around serine and glycine. This KEGG module is the most conserved one in the KEGG MODULE database and is found in almost all the completely sequenced genomes. The extensions are the pathways containing the reaction modules RM001, RM033, RM032, and RM002 for biosynthesis of branched-chain amino acids (left) and basic amino acids (bottom), and the pathways for biosynthesis of histidine and aromatic amino acids (top right). It is interesting to note that the so-called essential amino acids that cannot be synthesized in human and other organisms generally appear in these extensions. Furthermore, the bottom extension of basic amino acids appears to be most divergent containing multiple pathways for lysine biosynthesis and multiple gene sets for arginine biosynthesis.

## Glycolysis, core module involving three-carbon compounds (module M00002, complete in this genome)
1. Glycerone phosphate <=> D-Glyceraldehyde 3-phosphate. D-Glyceraldehyde 3-phosphate <=> Glycerone phosphate (R01015, EC 5.3.1.1). Catalysed by triosephosphate isomerase (TIM): TPI1 (100052671).
2. D-Glyceraldehyde 3-phosphate <=> 3-Phospho-D-glyceroyl phosphate. D-Glyceraldehyde 3-phosphate + Orthophosphate + NAD+ <=> 3-Phospho-D-glyceroyl phosphate + NADH + H+ (R01061, EC 1.2.1.12). Catalysed by glyceraldehyde 3-phosphate dehydrogenase (phosphorylating): GAPDH (100033897).
3. 3-Phospho-D-glyceroyl phosphate <=> 3-Phospho-D-glycerate. ATP + 3-Phospho-D-glycerate <=> ADP + 3-Phospho-D-glyceroyl phosphate (R01512, EC 2.7.2.3). Catalysed by phosphoglycerate kinase: PGK2 (100036552), PGK1 (100072656).
4. 3-Phospho-D-glycerate <=> 2-Phospho-D-glycerate. 2-Phospho-D-glycerate <=> 3-Phospho-D-glycerate (R01518, EC 5.4.2.11). Catalysed by 2,3-bisphosphoglycerate-dependent phosphoglycerate mutase: PGAM2 (100051714), PGAM1 (100070738).
5. 2-Phospho-D-glycerate <=> Phosphoenolpyruvate. 2-Phospho-D-glycerate <=> Phosphoenolpyruvate + H2O (R00658, EC 4.2.1.11). Catalysed by enolase 1/2/3: ENO1 (100051879), ENO2 (100052776), ENO3 (100061187); enolase 4: ENO4 (100067539).
6. Phosphoenolpyruvate => Pyruvate. ATP + Pyruvate <=> ADP + Phosphoenolpyruvate (R00200, EC 2.7.1.40). Catalysed by pyruvate kinase: PKM (100063687); pyruvate kinase isozymes R/L: PKLR (100063608).

## Urea cycle (module M00029, complete in this genome)
1. Ammonia => Carbamoyl phosphate. 2 ATP + Ammonia + CO2 + H2O <=> 2 ADP + Orthophosphate + Carbamoyl phosphate (R00149, EC 6.3.4.16). Catalysed by carbamoyl-phosphate synthase (ammonia): CPS1 (100050116).
2. Carbamoyl phosphate + L-Ornithine => L-Citrulline. Carbamoyl phosphate + L-Ornithine <=> Orthophosphate + L-Citrulline (R01398, EC 2.1.3.3). Catalysed by ornithine carbamoyltransferase: OTC (100050268).
3. L-Citrulline + L-Aspartate => N-(L-Arginino)succinate. ATP + L-Citrulline + L-Aspartate <=> AMP + Diphosphate + N-(L-Arginino)succinate (R01954, EC 6.3.4.5). Catalysed by argininosuccinate synthase: ASS1 (100069776).
4. N-(L-Arginino)succinate => L-Arginine + Fumarate. N-(L-Arginino)succinate <=> Fumarate + L-Arginine (R01086, EC 4.3.2.1). Catalysed by argininosuccinate lyase: ASL (100060801).
5. L-Arginine => L-Ornithine + Urea. L-Arginine + H2O <=> L-Ornithine + Urea (R00551, EC 3.5.3.1). Catalysed by arginase: ARG2 (100034051), ARG1 (100073086).

## Pentose phosphate pathway, non-oxidative phase, fructose-6P => ribose-5P (module M00007, complete in this genome)
1. D-Fructose 6-phosphate + D-Glyceraldehyde 3-phosphate <=> D-Erythrose 4-phosphate + D-Xylulose 5-phosphate (R01067, EC 2.2.1.1). Catalysed by transketolase: TKT (100034031), TKTL1 (100059329), TKTL2 (100068531).
2. D-Erythrose 4-phosphate + D-Fructose 6-phosphate <=> Sedoheptulose 7-phosphate + D-Glyceraldehyde 3-phosphate. Sedoheptulose 7-phosphate + D-Glyceraldehyde 3-phosphate <=> D-Erythrose 4-phosphate + D-Fructose 6-phosphate (R08575, EC 2.2.1.2). Catalysed by transaldolase: TALDO1 (100055991).
3. Sedoheptulose 7-phosphate + D-Glyceraldehyde 3-phosphate <=> D-Ribose 5-phosphate + D-Xylulose 5-phosphate (R01641, EC 2.2.1.1). Catalysed by transketolase: TKT, TKTL1, TKTL2.
4. D-Xylulose 5-phosphate <=> D-Ribulose 5-phosphate. D-Ribulose 5-phosphate <=> D-Xylulose 5-phosphate (R01529, EC 5.1.3.1). Catalysed by ribulose-phosphate 3-epimerase: RPE (100051899).
5. D-Ribulose 5-phosphate <=> D-Ribose 5-phosphate. D-Ribose 5-phosphate <=> D-Ribulose 5-phosphate (R01056, EC 5.3.1.6). Catalysed by ribose 5-phosphate isomerase A: RPIA (100052643).

## Citrate cycle, first carbon oxidation, oxaloacetate => 2-oxoglutarate (module M00010, complete in this genome)
1. Oxaloacetate + Acetyl-CoA => Citrate. Citrate + CoA <=> Acetyl-CoA + H2O + Oxaloacetate (R00351, EC 2.3.3.1). Catalysed by citrate synthase: CS (100052279).
2. Citrate => Isocitrate. Citrate <=> cis-Aconitate + H2O (R01325, EC 4.2.1.3). Catalysed by aconitate hydratase: ACO2 (100055803), ACO1 (100067866). Then: Isocitrate <=> cis-Aconitate + H2O (R01900, EC 4.2.1.3). Catalysed by aconitate hydratase: ACO2, ACO1. Alternatively: Citrate <=> Isocitrate (R01324, EC 4.2.1.3). Catalysed by aconitate hydratase: ACO2, ACO1.
3. Isocitrate => 2-Oxoglutarate. Isocitrate + NADP+ <=> Oxalosuccinate + NADPH + H+ (R01899, EC 1.1.1.42). Catalysed by isocitrate dehydrogenase: IDH1 (100066416), IDH2 (100069086). Then: Oxalosuccinate <=> 2-Oxoglutarate + CO2 (R00268, EC 1.1.1.42). Catalysed by isocitrate dehydrogenase: IDH1, IDH2. Alternatively: Isocitrate + NADP+ <=> 2-Oxoglutarate + CO2 + NADPH + H+ (R00267, EC 1.1.1.42). Catalysed by isocitrate dehydrogenase: IDH1, IDH2. Alternatively: Isocitrate + NAD+ <=> 2-Oxoglutarate + CO2 + NADH + H+ (R00709, EC 1.1.1.41). Catalysed by isocitrate dehydrogenase (NAD+): IDH3B (100052969), IDH3G (100057896), IDH3A (100060114), 102148971.

## Serine biosynthesis, glycerate-3P => serine (module M00020, complete in this genome)
1. 3-Phospho-D-glycerate <=> 3-Phosphonooxypyruvate. 3-Phospho-D-glycerate + NAD+ <=> 3-Phosphonooxypyruvate + NADH + H+ (R01513, EC 1.1.1.95). Catalysed by D-3-phosphoglycerate dehydrogenase / 2-oxoglutarate reductase: PHGDH (100059940).
2. 3-Phosphonooxypyruvate <=> O-Phospho-L-serine. O-Phospho-L-serine + 2-Oxoglutarate <=> 3-Phosphonooxypyruvate + L-Glutamate (R04173, EC 2.6.1.52). Catalysed by phosphoserine aminotransferase: PSAT1 (100061380).
3. O-Phospho-L-serine => L-Serine. O-Phospho-L-serine + H2O <=> L-Serine + Orthophosphate (R00582, EC 3.1.3.3). Catalysed by phosphoserine phosphatase: PSPH (100061297).

## Proline biosynthesis, glutamate => proline (module M00015, complete in this genome)
1. L-Glutamate => L-Glutamyl 5-phosphate. ATP + L-Glutamate <=> ADP + L-Glutamyl 5-phosphate (R00239, EC 2.7.2.11). Catalysed by delta-1-pyrroline-5-carboxylate synthetase: ALDH18A1 (100061213).
2. L-Glutamyl 5-phosphate => L-Glutamate 5-semialdehyde. L-Glutamate 5-semialdehyde + Orthophosphate + NADP+ <=> L-Glutamyl 5-phosphate + NADPH + H+ (R03313, EC 1.2.1.41). Catalysed by delta-1-pyrroline-5-carboxylate synthetase: ALDH18A1.
3. L-Glutamate 5-semialdehyde => (S)-1-Pyrroline-5-carboxylate. L-Glutamate 5-semialdehyde <=> (S)-1-Pyrroline-5-carboxylate + H2O (R03314). Non-enzymatic.
4. (S)-1-Pyrroline-5-carboxylate => L-Proline. L-Proline + NADP+ <=> (S)-1-Pyrroline-5-carboxylate + NADPH + H+ (R01251, EC 1.5.1.2). Catalysed by pyrroline-5-carboxylate reductase: PYCR1 (100049879), PYCR2 (100054318), PYCR3 (100065757).

## Cysteine biosynthesis, homocysteine + serine => cysteine (module M00338, complete in this genome)
1. L-Serine + L-Homocysteine => L-Cystathionine. L-Serine + L-Homocysteine <=> L-Cystathionine + H2O (R01290, EC 4.2.1.22). Catalysed by cystathionine beta-synthase: LOC100057612 (100057612), LOC100146156 (100146156).
2. L-Cystathionine => L-Cysteine. L-Cystathionine + H2O <=> L-Cysteine + Ammonia + 2-Oxobutanoate (R01001, EC 4.4.1.1). Catalysed by cystathionine gamma-lyase: CTH (100053614).

## Further reactions
3-Methyl-2-oxobutanoic acid <=> L-Valine. L-Valine + 2-Oxoglutarate <=> 3-Methyl-2-oxobutanoic acid + L-Glutamate (R01214, EC 2.6.1.42). Catalysed by branched-chain amino acid aminotransferase: BCAT2 (100051237), BCAT1 (100068713).
(S)-3-Methyl-2-oxopentanoic acid <=> L-Isoleucine. L-Isoleucine + 2-Oxoglutarate <=> (S)-3-Methyl-2-oxopentanoic acid + L-Glutamate (R02199, EC 2.6.1.42). Catalysed by branched-chain amino acid aminotransferase: BCAT2, BCAT1.
L-Homocysteine => L-Methionine. 5-Methyltetrahydrofolate + L-Homocysteine <=> Tetrahydrofolate + L-Methionine (R00946, EC 2.1.1.13). Catalysed by 5-methyltetrahydrofolate--homocysteine methyltransferase: MTR (100050270).
L-Glutamate => N-Acetyl-L-glutamate. Acetyl-CoA + L-Glutamate <=> CoA + N-Acetyl-L-glutamate (R00259, EC 2.3.1.1). Catalysed by N-acetylglutamate synthase: NAGS (100051467).
L-Threonine => 2-Oxobutanoate. L-Threonine <=> 2-Oxobutanoate + Ammonia (R00996, EC 4.3.1.19). Catalysed by L-serine/L-threonine ammonia-lyase: SDSL (100056350), SDS (100056387).
L-Methionine => S-Adenosyl-L-methionine. Orthophosphate + Diphosphate + S-Adenosyl-L-methionine <=> ATP + L-Methionine + H2O (R00177, EC 2.5.1.6). Catalysed by S-adenosylmethionine synthetase: MAT1A (100052797), MAT2B (100059454), MAT2A (100067333).
N-Acetylornithine => L-Ornithine. N-Acetylornithine + H2O <=> Acetate + L-Ornithine (R00669, EC 3.5.1.14). Catalysed by aminoacylase: ACY1 (100060631).
D-Fructose 6-phosphate <=> D-Fructose 1,6-bisphosphate. ATP + D-Fructose 6-phosphate <=> ADP + D-Fructose 1,6-bisphosphate (R00756, EC 2.7.1.11). Catalysed by 6-phosphofructokinase 1: PFKM (100034116), PFKL (100056927), PFKP (100070818).
D-Fructose 1,6-bisphosphate <=> D-Glyceraldehyde 3-phosphate. D-Fructose 1,6-bisphosphate <=> Glycerone phosphate + D-Glyceraldehyde 3-phosphate (R01068, EC 4.1.2.13). Catalysed by fructose-bisphosphate aldolase, class I: ALDOB (100054480), ALDOC (100059231), ALDOA (100066121).
Phenylpyruvate => L-Phenylalanine. L-Phenylalanine + 2-Oxoglutarate <=> Phenylpyruvate + L-Glutamate (R00694, EC 2.6.1.1). Catalysed by aspartate aminotransferase, cytoplasmic: GOT1L1 (100059580), GOT1 (100060793); aspartate aminotransferase, mitochondrial: GOT2 (100052607).
3-(4-Hydroxyphenyl)pyruvate => L-Tyrosine. L-Tyrosine + 2-Oxoglutarate <=> 3-(4-Hydroxyphenyl)pyruvate + L-Glutamate (R00734, EC 2.6.1.1). Catalysed by aspartate aminotransferase, cytoplasmic: GOT1L1, GOT1; aspartate aminotransferase, mitochondrial: GOT2.
D-Ribose 5-phosphate => 5-Phospho-alpha-D-ribose 1-diphosphate. ATP + D-Ribose 5-phosphate <=> AMP + 5-Phospho-alpha-D-ribose 1-diphosphate (R01049, EC 2.7.6.1). Catalysed by ribose-phosphate pyrophosphokinase: PRPS1L1 (100053121), PRPS2 (100054319), PRPS1 (100054730).
Pyruvate => Oxaloacetate. ATP + Pyruvate + HCO3- <=> ADP + Orthophosphate + Oxaloacetate (R00344, EC 6.4.1.1). Catalysed by pyruvate carboxylase: PC (100052853).
L-Aspartate <=> Oxaloacetate. L-Aspartate + 2-Oxoglutarate <=> Oxaloacetate + L-Glutamate (R00355, EC 2.6.1.1). Catalysed by aspartate aminotransferase, cytoplasmic: GOT1L1, GOT1; aspartate aminotransferase, mitochondrial: GOT2.
L-Aspartate => L-Asparagine. ATP + L-Aspartate + L-Glutamine + H2O <=> AMP + Diphosphate + L-Asparagine + L-Glutamate (R00578, EC 6.3.5.4). Catalysed by asparagine synthase (glutamine-hydrolysing): ASNS (100063632).
L-Glutamate => L-Glutamine. ATP + L-Glutamate + Ammonia <=> ADP + Orthophosphate + L-Glutamine (R00253, EC 6.3.1.2). Catalysed by glutamine synthetase: GLUL (100054716).
L-Threonine <=> Glycine. L-Threonine <=> Glycine + Acetaldehyde (R00751, EC 4.1.2.48). Catalysed by threonine aldolase: THA1 (100057768).
Glycine <=> L-Serine. 5,10-Methylenetetrahydrofolate + Glycine + H2O <=> Tetrahydrofolate + L-Serine (R00945, EC 2.1.2.1). Catalysed by glycine hydroxymethyltransferase: SHMT2 (100050119), SHMT1 (100051522).
L-Serine => Pyruvate. L-Serine <=> Pyruvate + Ammonia (R00220, EC 4.3.1.17, 4.3.1.19). Catalysed by L-serine/L-threonine ammonia-lyase: SDSL, SDS.
2-Oxoglutarate <=> L-Glutamate. L-Alanine + 2-Oxoglutarate <=> Pyruvate + L-Glutamate (R00258, EC 2.6.1.2). Catalysed by alanine transaminase: GPT2 (100056741), GPT (100064717).
(S)-1-Pyrroline-5-carboxylate => L-Proline. L-Proline + NAD+ <=> (S)-1-Pyrroline-5-carboxylate + NADH + H+ (R01248, EC 1.5.1.2). Catalysed by pyrroline-5-carboxylate reductase: PYCR1, PYCR2, PYCR3.
L-Phenylalanine => L-Tyrosine. Tetrahydrobiopterin + L-Phenylalanine + Oxygen <=> Dihydrobiopterin + L-Tyrosine + H2O (R01795, EC 1.14.16.1). Catalysed by phenylalanine-4-hydroxylase: PAH (100053361).
L-Leucine <=> 4-Methyl-2-oxopentanoate. L-Leucine + 2-Oxoglutarate <=> 4-Methyl-2-oxopentanoate + L-Glutamate (R01090, EC 2.6.1.42). Catalysed by branched-chain amino acid aminotransferase: BCAT2, BCAT1.

## Modules complete in this genome
Serine biosynthesis, glycerate-3P => serine (M00020)
Urea cycle (M00029)
Cysteine biosynthesis, homocysteine + serine => cysteine (M00338)
Citrate cycle, first carbon oxidation, oxaloacetate => 2-oxoglutarate (M00010)
Glycolysis, core module involving three-carbon compounds (M00002)
PRPP biosynthesis, ribose-5P => PRPP (M00005)
Pentose phosphate pathway, non-oxidative phase, fructose-6P => ribose-5P (M00007)
Proline biosynthesis, glutamate => proline (M00015)
Arginine biosynthesis, ornithine => arginine (M00844)
